Murein Recycling in an organism or community that the file does not name
Subsystem of 352 (emmaatlls/git_repository_emma), a genome-scale metabolic model of an organism or community that the file does not name. It holds 34 reactions and 38 genes.
The model file names no subsystems; reactions are grouped by the subsystem or pathway that their identifiers have in BiGG, VMH, KEGG or MetaCyc, so a group may be only a fragment of its pathway.

- D-Alanyl-D-alanine + H2O => 2 D-Alanine in the cytosol. D-alanine-D-alanine dipeptidase (EC 3.4.13.22), encoded by HDIOOA_03640.
- H2O + Two disacharide linked murein units, pentapeptide crosslinked tetrapeptide (A2pm->D-ala) (middle of chain) => Two linked disacharide pentapeptide and tetrapeptide murein units (uncrosslinked, middle of chain) in the periplasm. Murein D,D-endopeptidase (murein5px4p) (periplasm), encoded by HDIOOA_00185 or HDIOOA_00751 or HDIOOA_02474 or HDIOOA_03337.
- H2O + Three disacharide linked murein units (tetrapeptide crosslinked tetrapeptide (A2pm->D-ala) & tetrapeptide corsslinked tetrapeptide (A2pm->D-ala)) (middle of chain) => Three disacharide linked murein units (tetrapeptide crosslinked tetrapeptide (A2pm->D-ala), one uncrosslinked tetrapaptide) (middle of chain) in the periplasm. Murein D,D-endopeptidase (murein4px4px4p) (periplasm), encoded by HDIOOA_00185 or HDIOOA_00751 or HDIOOA_02474 or HDIOOA_03337.
- Three disacharide linked murein units (tetrapeptide crosslinked tetrapeptide (A2pm->D-ala), one uncrosslinked tetrapaptide) (middle of chain) => N-Acetyl-D-glucosamine(anhydrous)N-Acetylmuramyl-tetrapeptide + Two disacharide linked murein units, tetrapeptide corsslinked tetrapeptide (A2pm->D-ala) (middle of chain) in the periplasm. Murein lytic transglycosylase (murein4px4p4p) (periplasm), encoded by HDIOOA_00528 or HDIOOA_00786 or HDIOOA_01081 or HDIOOA_01100 or HDIOOA_02476 or HDIOOA_03308 or HDIOOA_04264 or HDIOOA_04764.
- N-Acetyl-D-glucosamine(anhydrous)N-Acetylmuramyl-tetrapeptide + H2O => L-alanine-D-glutamate-meso-2,6-diaminoheptanedioate-D-alanine + N-Acetyl-D-glucosamine(anhydrous)N-Acetylmuramic acid in the periplasm. N-Acetyl-D-glucosamine(anhydrous)N-Acetylmuramyl-tetrapeptide amidase (periplasm), encoded by HDIOOA_01135.
- L-alanine-D-glutamate-meso-2,6-diaminoheptanedioate-D-alanine [periplasm] + ATP [cytosol] + H2O [cytosol] => L-alanine-D-glutamate-meso-2,6-diaminoheptanedioate-D-alanine [cytosol] + ADP [cytosol] + H+ [cytosol] + Phosphate [cytosol]. Tetrapeptide (LalaDgluMdapDala) transport via ABC system (periplasm), encoded by HDIOOA_00624 or HDIOOA_00625 or HDIOOA_00626 or HDIOOA_00627 or (HDIOOA_00624 and HDIOOA_00625 and HDIOOA_00626) or (HDIOOA_04821 and HDIOOA_04822 and HDIOOA_04823 and HDIOOA_04824) or (HDIOOA_04820 and HDIOOA_04821 and HDIOOA_04822 and HDIOOA_04823 and HDIOOA_04824).
- L-alanine-D-glutamate-meso-2,6-diaminoheptanedioate-D-alanine + H2O => L-alanine-D-glutamate-meso-2,6-diaminoheptanedioate + D-Alanine in the cytosol. Tetrapeptide L,D-carboxypeptidase, encoded by HDIOOA_00600.
- L-alanine-D-glutamate-meso-2,6-diaminoheptanedioate + H2O => Meso-2,6-Diaminoheptanedioate + L-alanine-D-glutamate in the cytosol. L-alanyl-gamma-D-glutamyl-meso-diaminopimelate hydrolase, encoded by HDIOOA_02953.
- L-alanine-D-glutamate <=> L-alanine-L-glutamate in the cytosol. L-alanyl-gamma-glutamate epimerase (EC 5.1.1.20), no gene assigned.
- L-alanine-L-glutamate + H2O => L-Alanine + L-Glutamate in the cytosol. L-alanyl-gamma-L-glutamate peptidase (EC 3.4.13.18), encoded by HDIOOA_00641 or HDIOOA_04383.
- L-alanine-D-glutamate-meso-2,6-diaminoheptanedioate + ATP + UDP-N-acetylmuramate => ADP + H+ + Phosphate + UDP-N-acetylmuramoyl-L-alanyl-D-gamma-glutamyl-meso-2,6-diaminopimelate in the cytosol. UDP-N-acetylmuramate:L-alanyl-gamma-D-glutamyl-meso-diaminopimelate ligase, encoded by HDIOOA_03937.
- L-alanine-D-glutamate-meso-2,6-diaminoheptanedioate-D-alanine + ATP + UDP-N-acetylmuramate => ADP + H+ + Phosphate + UDP-N-acetylmuramoyl-L-alanyl-D-gamma-glutamyl-meso-2,6-diaminopimelate-D-alanine in the cytosol. UDP-N-acetylmuramate:L-alanyl-gamma-D-glutamyl-meso-diaminopimelate-D-alanine ligase, encoded by HDIOOA_03937.
- H2O + UDP-N-acetylmuramoyl-L-alanyl-D-gamma-glutamyl-meso-2,6-diaminopimelate-D-alanine => D-Alanine + UDP-N-acetylmuramoyl-L-alanyl-D-gamma-glutamyl-meso-2,6-diaminopimelate in the cytosol. UDP-N-acetylmuramoyl-L-alanyl-D-gamma-glutamyl-meso-2,6-diaminopimelate-D-alanine L,D-carboxypeptidase, encoded by HDIOOA_00600.
- N-Acetyl-D-glucosamine(anhydrous)N-Acetylmuramic acid [periplasm] + H+ [periplasm] => N-Acetyl-D-glucosamine(anhydrous)N-Acetylmuramic acid [cytosol] + H+ [cytosol]. GlcNAc-anhMurNAc transport in via proton symport (periplasm), encoded by HDIOOA_02868.
- N-Acetyl-D-glucosamine(anhydrous)N-Acetylmuramic acid + H2O => N-Acetyl-D-glucosamine + 1,6-anhydrous-N-Acetylmuramate in the cytosol. N-Acetyl-D-glucosamine(anhydrous)N-Acetylmuramyl beta -1,4-N-acetylglucosaminidase, encoded by HDIOOA_01560.
- N-Acetyl-D-glucosamine + ATP => N-Acetyl-D-glucosamine 6-phosphate + ADP + H+ in the cytosol. N-acetylglucosamine kinase (EC 2.7.1.59), no gene assigned.
- 1,6-anhydrous-N-Acetylmuramate + ATP + H2O => N-acetylmuramate 6-phosphate + ADP + H+ in the cytosol. 1,6-anhydrous-N-Acetylmuramate kinase, encoded by HDIOOA_02475.
- N-Acetyl-D-glucosamine(anhydrous)N-Acetylmuramyl-tetrapeptide [periplasm] + H+ [periplasm] => N-Acetyl-D-glucosamine(anhydrous)N-Acetylmuramyl-tetrapeptide [cytosol] + H+ [cytosol]. GlcNAc-anhMurNAc tetrapeptide transport in via proton symport (periplasm), encoded by HDIOOA_02868.
- N-Acetyl-D-glucosamine(anhydrous)N-Acetylmuramyl-tetrapeptide + H2O => L-alanine-D-glutamate-meso-2,6-diaminoheptanedioate-D-alanine + N-Acetyl-D-glucosamine(anhydrous)N-Acetylmuramic acid in the cytosol. N-Acetyl-D-glucosamine(anhydrous)N-Acetylmuramyl-tetrapeptide amidase, encoded by HDIOOA_03949.
- N-Acetyl-D-glucosamine(anhydrous)N-Acetylmuramyl-tetrapeptide + H2O => D-Alanine + N-Acetyl-D-glucosamine(anhydrous)N-Acetylmuramyl-tripeptide in the cytosol. N-Acetyl-D-glucosamine(anhydrous)N-Acetylmuramyl-tetrapeptide L,D-carboxypeptidase, encoded by HDIOOA_00600.
- N-Acetyl-D-glucosamine(anhydrous)N-Acetylmuramyl-tripeptide + H2O => L-alanine-D-glutamate-meso-2,6-diaminoheptanedioate + N-Acetyl-D-glucosamine(anhydrous)N-Acetylmuramic acid in the cytosol. N-Acetyl-D-glucosamine(anhydrous)N-Acetylmuramyl-tripeptide amidase, encoded by HDIOOA_03949.
- N-Acetyl-D-glucosamine(anhydrous)N-Acetylmuramyl-tripeptide + H2O => N-Acetyl-D-glucosamine + 1,6-anhydrous-N-Acetylmuramyl-tripeptide in the cytosol. N-Acetyl-D-glucosamine(anhydrous)N-Acetylmuramyl-tripeptide beta -1,4-N-acetylglucosaminidase, encoded by HDIOOA_01560.
- 1,6-anhydrous-N-Acetylmuramyl-tripeptide + H2O => L-alanine-D-glutamate-meso-2,6-diaminoheptanedioate + 1,6-anhydrous-N-Acetylmuramate in the cytosol. Anhydrous-N-Acetylmuramyl-tripeptide amidase, encoded by HDIOOA_03949.
- N-Acetyl-D-glucosamine(anhydrous)N-Acetylmuramyl-tetrapeptide + H2O => N-Acetyl-D-glucosamine + 1,6-anhydrous-N-Acetylmuramyl-tetrapeptide in the cytosol. N-Acetyl-D-glucosamine(anhydrous)N-Acetylmuramyl-tetrapeptide beta -1,4-N-acetylglucosaminidase, encoded by HDIOOA_01560.
- 1,6-anhydrous-N-Acetylmuramyl-tetrapeptide + H2O => L-alanine-D-glutamate-meso-2,6-diaminoheptanedioate-D-alanine + 1,6-anhydrous-N-Acetylmuramate in the cytosol. Anhydrous-N-Acetylmuramyl-tetrapeptide amidase, encoded by HDIOOA_03949.
- 1,6-anhydrous-N-Acetylmuramyl-tetrapeptide + H2O => D-Alanine + 1,6-anhydrous-N-Acetylmuramyl-tripeptide in the cytosol. Anhydrous-N-Acetylmuramyl-tetrapeptide L,D-carboxypeptidase, encoded by HDIOOA_00600.
- H2O + Two disacharide linked murein units, tetrapeptide corsslinked tetrapeptide (A2pm->D-ala) (middle of chain) => Two linked disacharide tetrapeptide murein units (uncrosslinked, middle of chain) in the periplasm. Murein D,D-endopeptidase (murein4px4p) (periplasm), encoded by HDIOOA_00185 or HDIOOA_00751 or HDIOOA_02474 or HDIOOA_03337.
- Two linked disacharide tetrapeptide murein units (uncrosslinked, middle of chain) => 2 N-Acetyl-D-glucosamine(anhydrous)N-Acetylmuramyl-tetrapeptide in the periplasm. Murein lytic transglycosylase (murein4p4p) (periplasm), encoded by HDIOOA_00528 or HDIOOA_00786 or HDIOOA_01081 or HDIOOA_01100 or HDIOOA_02476 or HDIOOA_03308 or HDIOOA_04264 or HDIOOA_04764.
- H2O + Two disacharide linked murein units, pentapeptide corsslinked tripeptide (A2pm->A2pm) (middle of chain) => Two linked disacharide pentapeptide and tripeptide murein units (uncrosslinked, middle of chain) in the periplasm. Murein L,D-endopeptidase (murein5px3p) (periplasm), encoded by HDIOOA_00976 or HDIOOA_01586 or HDIOOA_01962 or HDIOOA_03283 or HDIOOA_04130 or HDIOOA_04131.
- Two linked disacharide tetrapeptide and tripeptide murein units (uncrosslinked, middle of chain) => N-Acetyl-D-glucosamine(anhydrous)N-Acetylmuramyl-tripeptide + N-Acetyl-D-glucosamine(anhydrous)N-Acetylmuramyl-tetrapeptide in the periplasm. Murein lytic transglycosylase (murein4p3p) (periplasm), encoded by HDIOOA_00528 or HDIOOA_00786 or HDIOOA_01081 or HDIOOA_01100 or HDIOOA_02476 or HDIOOA_03308 or HDIOOA_04264 or HDIOOA_04764.
- N-Acetyl-D-glucosamine(anhydrous)N-Acetylmuramyl-tripeptide + H2O => L-alanine-D-glutamate-meso-2,6-diaminoheptanedioate + N-Acetyl-D-glucosamine(anhydrous)N-Acetylmuramic acid in the periplasm. N-Acetyl-D-glucosamine(anhydrous)N-Acetylmuramyl-tripeptide amidase (periplasm), encoded by HDIOOA_01135.
- L-alanine-D-glutamate-meso-2,6-diaminoheptanedioate [periplasm] + ATP [cytosol] + H2O [cytosol] => L-alanine-D-glutamate-meso-2,6-diaminoheptanedioate [cytosol] + ADP [cytosol] + H+ [cytosol] + Phosphate [cytosol]. Tripeptide (LalaDgluMdap) transport via ABC system (periplasm), encoded by HDIOOA_00624 or HDIOOA_00625 or HDIOOA_00626 or HDIOOA_00627 or (HDIOOA_00624 and HDIOOA_00625 and HDIOOA_00626) or (HDIOOA_04821 and HDIOOA_04822 and HDIOOA_04823 and HDIOOA_04824) or (HDIOOA_04820 and HDIOOA_04821 and HDIOOA_04822 and HDIOOA_04823 and HDIOOA_04824).
- N-Acetyl-D-glucosamine(anhydrous)N-Acetylmuramyl-tripeptide [periplasm] + H+ [periplasm] => N-Acetyl-D-glucosamine(anhydrous)N-Acetylmuramyl-tripeptide [cytosol] + H+ [cytosol]. GlcNAc-anhMurNAc tripeptide transport in via proton symport (periplasm), encoded by HDIOOA_02868.
- Two linked disacharide tripeptide murein units (uncrosslinked, middle of chain) => 2 N-Acetyl-D-glucosamine(anhydrous)N-Acetylmuramyl-tripeptide in the periplasm. Murein lytic transglycosylase (murein3p3p) (periplasm), encoded by HDIOOA_00528 or HDIOOA_00786 or HDIOOA_01081 or HDIOOA_01100 or HDIOOA_02476 or HDIOOA_03308 or HDIOOA_04264 or HDIOOA_04764.